One subsystem of S1SBMLmodel (MolecularBioinformatics/NAD-GSMM), a genome-scale metabolic model of Homo sapiens: 7 reactions and 8 genes.

1. ME2m (S)-Malate + NADP+ --> Pyruvate + CO2 + NADPH + H+, EC 1.1.1.40
   (S)-Malate + NADP → CO2 + NADPH + Pyruvate  (unknownCompartment2)
   Genes: ME3

2. PCm ATP + Pyruvate + HCO3- --> ADP + Orthophosphate + Oxaloacetate, EC 6.4.1.1
   ATP + HCO3- + Pyruvate → ADP + H + Oxaloacetate + Orthophosphate  (unknownCompartment2)
   Genes: PC

3. PEPCKm GTP + Oxaloacetate --> GDP + Phosphoenolpyruvate + CO2, EC 4.1.1.32
   GTP + Oxaloacetate → CO2 + GDP + Phosphoenolpyruvate  (unknownCompartment2)
   Genes: PCK2

4. r0081 L-Alanine + 2-Oxoglutarate --> Pyruvate + L-Glutamate, EC 2.6.1.2
   2-Oxoglutarate + L-Alanine ⇌ L-Glutamate + Pyruvate  (unknownCompartment2)
   Genes: GPT2

5. ME1m (S)-malate + NAD+ = pyruvate + CO(2) + NADH., EC 1.1.1.38
   (S)-Malate + NAD → CO2 + NADH + Pyruvate  (unknownCompartment2)
   Genes: ME2

6. ACITLm MitoCore ATP + Citrate + CoA --> ADP + Orthophosphate + Acetyl-CoA + Oxaloacetate, EC 2.3.3.8
   ATP + Citrate + CoA → Acetyl-CoA + ADP + Oxaloacetate + Orthophosphate  (unknownCompartment2)
   Genes: ACLY

7. ADK1m ATP + AMP --> 2 ADP, EC 2.7.4.3
   AMP + ATP ⇌ 2 ADP  (unknownCompartment2)
   Genes: AK2 or AK3

Subsystem: TCA cycle periphery